AGORA2 Acinetobacter baumannii WC A 694: Fatty acid synthesis
Organism: Acinetobacter baumannii WC A 694
131 reactions and 27 genes.

1. 10-methyl-trans-undec-2-enoyl-ACPNAD+ oxidoreductase (A-specific), EC 1.3.1.9
   10-methyl-trans-undec-2-enoyl-ACP + H+ + NADH => 10-methyl-undecanoyl-ACP + NAD+  (cytosol)
   Genes: ACINWCA694_RS20550

2. 10-methyl-undecanoyl-ACPmalonyl-[acyl-carrier-protein] C-acyltransferase (decarboxylating), EC 2.3.1.41
   10-methyl-undecanoyl-ACP + H+ + Malonyl-[acyl-carrier protein] => 12-methyl-3-oxo-tridecanoyl-ACP + acyl carrier protein + CO2  (cytosol)
   Genes: unknown gene and ACINWCA694_RS16030

3. 12-methyl-3-oxo-tridecanoyl-ACPNADP+ oxidoreductase, EC 1.1.1.100
   12-methyl-3-oxo-tridecanoyl-ACP + H+ + NADPH <=> 12-methyl-3-hydroxy-tridecanoyl-ACP + NADP+  (cytosol)
   Genes: ACINWCA694_RS10590 or ACINWCA694_RS17035 or ACINWCA694_RS13330 or ACINWCA694_RS17100 or ACINWCA694_RS09565

4. Fatty-acyl-ACP synthase (n-C14:0ACP), reversed
   acyl carrier protein + CO2 + H2O + Myristoyl-ACP (n-C14:0ACP) + 2 NADP+ => Dodecanoyl-ACP (n-C12:0ACP) + 3 H+ + Malonyl-[acyl-carrier protein] + 2 NADPH  (cytosol)

5. 3-oxoacyl-[acyl-carrier-protein] synthase (n-C14:0), EC 2.3.1.41
   Dodecanoyl-ACP (n-C12:0ACP) + H+ + Malonyl-[acyl-carrier protein] => 3-Oxotetradecanoyl-[acyl-carrier protein] + acyl carrier protein + CO2  (cytosol)
   Genes: (ACINWCA694_RS16030 and unknown gene) or (ACINWCA694_RS19340 or ACINWCA694_RS09770)

6. 3-oxoacyl-[acyl-carrier-protein] reductase (n-C14:0), EC 1.1.1.100
   3-Oxotetradecanoyl-[acyl-carrier protein] + H+ + NADPH <=> (R)-3-Hydroxytetradecanoyl-[acyl-carrier protein] + NADP+  (cytosol)
   Genes: ACINWCA694_RS17035 or ACINWCA694_RS10590 or ACINWCA694_RS09565 or ACINWCA694_RS17100 or ACINWCA694_RS13330

7. 3-hydroxyacyl-[acyl-carrier-protein] dehydratase (n-C14:0), EC 4.2.1.59
   (R)-3-Hydroxytetradecanoyl-[acyl-carrier protein] => H2O + trans-Tetradec-2-enoyl-[acyl-carrier protein]  (cytosol)

8. enoyl-[acyl-carrier-protein] reductase (NADH) (n-C14:0), EC 1.3.1.9
   H+ + NADH + trans-Tetradec-2-enoyl-[acyl-carrier protein] => Myristoyl-ACP (n-C14:0ACP) + NAD+  (cytosol)
   Genes: ACINWCA694_RS20550

9. 3-oxoacyl-[acyl-carrier-protein] synthase (n-C16:0), EC 2.3.1.41
   H+ + Malonyl-[acyl-carrier protein] + Myristoyl-ACP (n-C14:0ACP) => 3-Oxohexadecanoyl-[acyl-carrier protein] + acyl carrier protein + CO2  (cytosol)
   Genes: (ACINWCA694_RS16030 and unknown gene) or (ACINWCA694_RS19340 or ACINWCA694_RS09770)

10. 3-oxoacyl-[acyl-carrier-protein] reductase (n-C16:0), EC 1.1.1.100
   3-Oxohexadecanoyl-[acyl-carrier protein] + H+ + NADPH <=> R-3-hydroxypalmitoyl-[acyl-carrier protein] + NADP+  (cytosol)
   Genes: ACINWCA694_RS13330 or ACINWCA694_RS09565 or ACINWCA694_RS17100 or ACINWCA694_RS17035 or ACINWCA694_RS10590

11. 3-oxoacyl-[acyl-carrier-protein] synthase (n-C10:0), EC 2.3.1.41
   H+ + Malonyl-[acyl-carrier protein] + Octanoyl-ACP (n-C8:0ACP) => 3-Oxodecanoyl-[acyl-carrier protein] + acyl carrier protein + CO2  (cytosol)
   Genes: (unknown gene and ACINWCA694_RS16030) or (ACINWCA694_RS09770 or ACINWCA694_RS19340)

12. 3-oxoacyl-[acyl-carrier-protein] reductase (n-C10:0), EC 1.1.1.100
   3-Oxodecanoyl-[acyl-carrier protein] + H+ + NADPH <=> (R)-3-Hydroxydecanoyl-[acyl-carrier protein] + NADP+  (cytosol)
   Genes: ACINWCA694_RS13330 or ACINWCA694_RS09565 or ACINWCA694_RS17100 or ACINWCA694_RS17035 or ACINWCA694_RS10590

13. 3-hydroxyacyl-[acyl-carrier-protein] dehydratase (n-C10:0), EC 4.2.1.59
   (R)-3-Hydroxydecanoyl-[acyl-carrier protein] => H2O + trans-Dec-2-enoyl-[acyl-carrier protein]  (cytosol)

14. enoyl-[acyl-carrier-protein] reductase (NADH) (n-C10:0), EC 1.3.1.9
   H+ + NADH + trans-Dec-2-enoyl-[acyl-carrier protein] => Decanoyl-ACP (n-C10:0ACP) + NAD+  (cytosol)
   Genes: ACINWCA694_RS20550

15. 3-oxoacyl-[acyl-carrier-protein] synthase (n-C12:0), EC 2.3.1.41
   Decanoyl-ACP (n-C10:0ACP) + H+ + Malonyl-[acyl-carrier protein] => 3-Oxododecanoyl-[acyl-carrier protein] + acyl carrier protein + CO2  (cytosol)
   Genes: (ACINWCA694_RS16030 and unknown gene) or (ACINWCA694_RS19340 or ACINWCA694_RS09770)

16. 3-oxoacyl-[acyl-carrier-protein] reductase (n-C12:0), EC 1.1.1.100
   3-Oxododecanoyl-[acyl-carrier protein] + H+ + NADPH <=> (R)-3-Hydroxydodecanoyl-[acyl-carrier protein] + NADP+  (cytosol)
   Genes: ACINWCA694_RS17035 or ACINWCA694_RS10590 or ACINWCA694_RS13330 or ACINWCA694_RS09565 or ACINWCA694_RS17100

17. 3-hydroxyacyl-[acyl-carrier-protein] dehydratase (n-C12:0), EC 4.2.1.59
   (R)-3-Hydroxydodecanoyl-[acyl-carrier protein] => H2O + trans-Dodec-2-enoyl-[acyl-carrier protein]  (cytosol)

18. enoyl-[acyl-carrier-protein] reductase (NADH) (n-C12:0), EC 1.3.1.9
   H+ + NADH + trans-Dodec-2-enoyl-[acyl-carrier protein] => Dodecanoyl-ACP (n-C12:0ACP) + NAD+  (cytosol)
   Genes: ACINWCA694_RS20550

19. 10-methyl-dodecanoyl-ACPmalonyl-[acyl-carrier-protein] C-acyltransferase (decarboxylating), EC 2.3.1.41
   10-methyl-dodecanoyl-ACP + H+ + Malonyl-[acyl-carrier protein] => 12-methyl-3-oxo-tetra-decanoyl-ACP + acyl carrier protein + CO2  (cytosol)
   Genes: unknown gene and ACINWCA694_RS16030

20. 12-methyl-3-oxo-tetra-decanoyl-ACPNADP+ oxidoreductase, EC 1.1.1.100
   12-methyl-3-oxo-tetra-decanoyl-ACP + H+ + NADPH <=> 12-methyl-3-hydroxy-tetra-decanoyl-ACP + NADP+  (cytosol)
   Genes: ACINWCA694_RS10590 or ACINWCA694_RS17035 or ACINWCA694_RS13330 or ACINWCA694_RS17100 or ACINWCA694_RS09565

21. 12-methyl-3-hydroxy-tetra-decanoyl-ACP hydro-lyase, EC 4.2.1.59
   12-methyl-3-hydroxy-tetra-decanoyl-ACP => 12-methyl-trans-tetra-dec-2-enoyl-ACP + H2O  (cytosol)

22. 12-methyl-trans-tetra-dec-2-enoyl-ACPNAD+ oxidoreductase (A-specific), EC 1.3.1.9
   12-methyl-trans-tetra-dec-2-enoyl-ACP + H+ + NADH => 12-methyl-tetra-decanoyl-ACP + NAD+  (cytosol)
   Genes: ACINWCA694_RS20550

23. 12-methyl-tetra-decanoyl-ACPmalonyl-[acyl-carrier-protein] C-acyltransferase (decarboxylating), EC 2.3.1.41
   12-methyl-tetra-decanoyl-ACP + H+ + Malonyl-[acyl-carrier protein] => 14-methyl-3-oxo-hexa-decanoyl-ACP + acyl carrier protein + CO2  (cytosol)
   Genes: unknown gene and ACINWCA694_RS16030

24. 14-methyl-3-oxo-hexa-decanoyl-ACPNADP+ oxidoreductase, EC 1.1.1.100
   14-methyl-3-oxo-hexa-decanoyl-ACP + H+ + NADPH <=> 14-methyl-3-hydroxy-hexa-decanoyl-ACP + NADP+  (cytosol)
   Genes: ACINWCA694_RS10590 or ACINWCA694_RS17035 or ACINWCA694_RS13330 or ACINWCA694_RS17100 or ACINWCA694_RS09565

25. 14-methyl-3-hydroxy-hexa-decanoyl-ACP hydro-lyase, EC 4.2.1.59
   14-methyl-3-hydroxy-hexa-decanoyl-ACP => 14-methyl-trans-hexa-dec-2-enoyl-ACP + H2O  (cytosol)

26. 14-methyl-trans-hexa-dec-2-enoyl-ACPNAD+ oxidoreductase (A-specific), EC 1.3.1.9
   14-methyl-trans-hexa-dec-2-enoyl-ACP + H+ + NADH => 14-methyl-hexa-decanoyl-ACP + NAD+  (cytosol)
   Genes: ACINWCA694_RS20550

27. 11-methyl-dodecanoyl-ACPmalonyl-[acyl-carrier-protein] C-acyltransferase (decarboxylating), EC 2.3.1.41
   11-methyl-dodecanoyl-ACP + H+ + Malonyl-[acyl-carrier protein] => 13-methyl-3-oxo-tetra-decanoyl-ACP + acyl carrier protein + CO2  (cytosol)
   Genes: ACINWCA694_RS16030 and unknown gene

28. 13-methyl-3-oxo-tetra-decanoyl-ACPNADP+ oxidoreductase, EC 1.1.1.100
   13-methyl-3-oxo-tetra-decanoyl-ACP + H+ + NADPH <=> 13-methyl-3-hydroxy-tetra-decanoyl-ACP + NADP+  (cytosol)
   Genes: ACINWCA694_RS10590 or ACINWCA694_RS17035 or ACINWCA694_RS13330 or ACINWCA694_RS17100 or ACINWCA694_RS09565

29. 13-methyl-3-hydroxy-tetra-decanoyl-ACP hydro-lyase, EC 4.2.1.59
   13-methyl-3-hydroxy-tetra-decanoyl-ACP => 13-methyl-trans-tetra-dec-2-enoyl-ACP + H2O  (cytosol)

30. 13-methyl-trans-tetra-dec-2-enoyl-ACPNAD+ oxidoreductase (A-specific), EC 1.3.1.9
   13-methyl-trans-tetra-dec-2-enoyl-ACP + H+ + NADH => 13-methyl-tetra-decanoyl-ACP + NAD+  (cytosol)
   Genes: ACINWCA694_RS20550

31. 13-methyl-tetra-decanoyl-ACPmalonyl-[acyl-carrier-protein] C-acyltransferase (decarboxylating), EC 2.3.1.41
   13-methyl-tetra-decanoyl-ACP + H+ + Malonyl-[acyl-carrier protein] => 15-methyl-3-oxo-hexa-decanoyl-ACP + acyl carrier protein + CO2  (cytosol)
   Genes: unknown gene and ACINWCA694_RS16030

32. 15-methyl-3-oxo-hexa-decanoyl-ACPNADP+ oxidoreductase, EC 1.1.1.100
   15-methyl-3-oxo-hexa-decanoyl-ACP + H+ + NADPH <=> 15-methyl-3-hydroxy-hexa-decanoyl-ACP + NADP+  (cytosol)
   Genes: ACINWCA694_RS13330 or ACINWCA694_RS17100 or ACINWCA694_RS09565 or ACINWCA694_RS10590 or ACINWCA694_RS17035

33. 15-methyl-3-hydroxy-hexa-decanoyl-ACP hydro-lyase, EC 4.2.1.59
   15-methyl-3-hydroxy-hexa-decanoyl-ACP => 15-methyl-trans-hexa-dec-2-enoyl-ACP + H2O  (cytosol)

34. 15-methyl-trans-hexa-dec-2-enoyl-ACPNAD+ oxidoreductase (A-specific), EC 1.3.1.9
   15-methyl-trans-hexa-dec-2-enoyl-ACP + H+ + NADH => 15-methyl-hexa-decanoyl-ACP + NAD+  (cytosol)
   Genes: ACINWCA694_RS20550

35. 12-methyl-tridecanoyl-ACPmalonyl-[acyl-carrier-protein] C-acyltransferase (decarboxylating), EC 2.3.1.41
   12-methyl-tridecanoyl-ACP + H+ + Malonyl-[acyl-carrier protein] => 14-methyl-3-oxo-pentadecanoyl-ACP + acyl carrier protein + CO2  (cytosol)
   Genes: ACINWCA694_RS16030 and unknown gene

36. 14-methyl-3-oxo-pentadecanoyl-ACPNADP+ oxidoreductase, EC 1.1.1.100
   14-methyl-3-oxo-pentadecanoyl-ACP + H+ + NADPH <=> 14-methyl-3-hydroxy-pentadecanoyl-ACP + NADP+  (cytosol)
   Genes: ACINWCA694_RS13330 or ACINWCA694_RS17100 or ACINWCA694_RS09565 or ACINWCA694_RS10590 or ACINWCA694_RS17035

37. 3-oxoacyl-[acyl-carrier-protein] synthase (n-C18:0), EC 2.3.1.41
   H+ + Malonyl-[acyl-carrier protein] + Palmitoyl-ACP (n-C16:0ACP) => 3-Oxooctadecanoyl-[acyl-carrier protein] + acyl carrier protein + CO2  (cytosol)
   Genes: ACINWCA694_RS16030 and unknown gene

38. 3-oxoacyl-[acyl-carrier-protein] reductase (n-C18:0), EC 1.1.1.100
   3-Oxooctadecanoyl-[acyl-carrier protein] + H+ + NADPH <=> (R)-3-Hydroxyoctadecanoyl-[acyl-carrier protein] + NADP+  (cytosol)
   Genes: ACINWCA694_RS10590 or ACINWCA694_RS17035 or ACINWCA694_RS17100 or ACINWCA694_RS09565 or ACINWCA694_RS13330

39. 3-hydroxyacyl-[acyl-carrier-protein] dehydratase (n-C18:0), EC 4.2.1.59
   (R)-3-Hydroxyoctadecanoyl-[acyl-carrier protein] => H2O + trans-octadec-2-enoyl-[acyl-carrier protein]  (cytosol)

40. enoyl-[acyl-carrier-protein] reductase (NADH) (n-C18:0), EC 1.3.1.9
   H+ + NADH + trans-octadec-2-enoyl-[acyl-carrier protein] => NAD+ + Octadecanoyl-ACP (n-C18:0ACP)  (cytosol)
   Genes: ACINWCA694_RS20550

41. 2-methylpropionyl-ACPmalonyl-[acyl-carrier-protein] C-acyltransferase (decarboxylating), EC 2.3.1.41
   2-methylpropionyl-ACP,isobutyryl-ACP + H+ + Malonyl-[acyl-carrier protein] => 4-methyl-3-oxo-pentanoyl-ACP + acyl carrier protein + CO2  (cytosol)
   Genes: unknown gene and ACINWCA694_RS16030

42. 4-methyl-3-oxo-pentanoyl-ACPNADP+ oxidoreductase, EC 1.1.1.100
   4-methyl-3-oxo-pentanoyl-ACP + H+ + NADPH <=> 4-methyl-3-hydroxy-pentanoyl-ACP + NADP+  (cytosol)
   Genes: ACINWCA694_RS13330 or ACINWCA694_RS17100 or ACINWCA694_RS09565 or ACINWCA694_RS10590 or ACINWCA694_RS17035

43. 3-methylbutanoyl-ACPmalonyl-[acyl-carrier-protein] C-acyltransferase (decarboxylating), EC 2.3.1.41
   3-methylbutanoyl-ACP,isovaleryl-ACP + H+ + Malonyl-[acyl-carrier protein] => 5-methyl-3-oxo-hexanoyl-ACP + acyl carrier protein + CO2  (cytosol)
   Genes: ACINWCA694_RS16030 and unknown gene

44. 5-methyl-3-oxo-hexanoyl-ACPNADP+ oxidoreductase, EC 1.1.1.100
   5-methyl-3-oxo-hexanoyl-ACP + H+ + NADPH <=> 5-methyl-3-hydroxy-hexanoyl-ACP + NADP+  (cytosol)
   Genes: ACINWCA694_RS09565 or ACINWCA694_RS17100 or ACINWCA694_RS13330 or ACINWCA694_RS17035 or ACINWCA694_RS10590

45. 5-methyl-3-hydroxy-hexanoyl-ACP hydro-lyase, EC 4.2.1.59
   5-methyl-3-hydroxy-hexanoyl-ACP => 5-methyl-trans-hex-2-enoyl-ACP + H2O  (cytosol)

46. 5-methyl-trans-hex-2-enoyl-ACPNAD+ oxidoreductase (A-specific), EC 1.3.1.9
   5-methyl-trans-hex-2-enoyl-ACP + H+ + NADH => 5-methyl-hexanoyl-ACP + NAD+  (cytosol)
   Genes: ACINWCA694_RS20550

47. 5-methyl-hexanoyl-ACPmalonyl-[acyl-carrier-protein] C-acyltransferase (decarboxylating), EC 2.3.1.41
   5-methyl-hexanoyl-ACP + H+ + Malonyl-[acyl-carrier protein] => 7-methyl-3-oxo-octanoyl-ACP + acyl carrier protein + CO2  (cytosol)
   Genes: ACINWCA694_RS16030 and unknown gene

48. 7-methyl-3-oxo-octanoyl-ACPNADP+ oxidoreductase, EC 1.1.1.100
   7-methyl-3-oxo-octanoyl-ACP + H+ + NADPH <=> 7-methyl-3-hydroxy-octanoyl-ACP + NADP+  (cytosol)
   Genes: ACINWCA694_RS13330 or ACINWCA694_RS09565 or ACINWCA694_RS17100 or ACINWCA694_RS17035 or ACINWCA694_RS10590

49. 7-methyl-3-hydroxy-octanoyl-ACP hydro-lyase, EC 4.2.1.59
   7-methyl-3-hydroxy-octanoyl-ACP => 7-methyl-trans-oct-2-enoyl-ACP + H2O  (cytosol)

50. 7-methyl-trans-oct-2-enoyl-ACPNAD+ oxidoreductase (A-specific), EC 1.3.1.9
   7-methyl-trans-oct-2-enoyl-ACP + H+ + NADH => 7-methyl-octanoyl-ACP + NAD+  (cytosol)
   Genes: ACINWCA694_RS20550

51. 7-methyl-octanoyl-ACPmalonyl-[acyl-carrier-protein] C-acyltransferase (decarboxylating), EC 2.3.1.41
   7-methyl-octanoyl-ACP + H+ + Malonyl-[acyl-carrier protein] => 9-methyl-3-oxo-decanoyl-ACP + acyl carrier protein + CO2  (cytosol)
   Genes: unknown gene and ACINWCA694_RS16030

52. 9-methyl-3-oxo-decanoyl-ACPNADP+ oxidoreductase, EC 1.1.1.100
   9-methyl-3-oxo-decanoyl-ACP + H+ + NADPH <=> 9-methyl-3-hydroxy-decanoyl-ACP + NADP+  (cytosol)
   Genes: ACINWCA694_RS17035 or ACINWCA694_RS10590 or ACINWCA694_RS09565 or ACINWCA694_RS17100 or ACINWCA694_RS13330

53. 9-methyl-3-hydroxy-decanoyl-ACP hydro-lyase, EC 4.2.1.59
   9-methyl-3-hydroxy-decanoyl-ACP => 9-methyl-trans-dec-2-enoyl-ACP + H2O  (cytosol)

54. 9-methyl-trans-dec-2-enoyl-ACPNAD+ oxidoreductase (A-specific), EC 1.3.1.9
   9-methyl-trans-dec-2-enoyl-ACP + H+ + NADH => 9-methyl-decanoyl-ACP + NAD+  (cytosol)
   Genes: ACINWCA694_RS20550

55. 9-methyl-decanoyl-ACPmalonyl-[acyl-carrier-protein] C-acyltransferase (decarboxylating), EC 2.3.1.41
   9-methyl-decanoyl-ACP + H+ + Malonyl-[acyl-carrier protein] => 11-methyl-3-oxo-dodecanoyl-ACP + acyl carrier protein + CO2  (cytosol)
   Genes: unknown gene and ACINWCA694_RS16030

56. 11-methyl-3-oxo-dodecanoyl-ACPNADP+ oxidoreductase, EC 1.1.1.100
   11-methyl-3-oxo-dodecanoyl-ACP + H+ + NADPH <=> 11-methyl-3-hydroxy-dodecanoyl-ACP + NADP+  (cytosol)
   Genes: ACINWCA694_RS09565 or ACINWCA694_RS17100 or ACINWCA694_RS13330 or ACINWCA694_RS17035 or ACINWCA694_RS10590

57. 11-methyl-3-hydroxy-dodecanoyl-ACP hydro-lyase, EC 4.2.1.59
   11-methyl-3-hydroxy-dodecanoyl-ACP => 11-methyl-trans-dodec-2-enoyl-ACP + H2O  (cytosol)

58. 11-methyl-trans-dodec-2-enoyl-ACPNAD+ oxidoreductase (A-specific), EC 1.3.1.9
   11-methyl-trans-dodec-2-enoyl-ACP + H+ + NADH => 11-methyl-dodecanoyl-ACP + NAD+  (cytosol)
   Genes: ACINWCA694_RS20550

59. 4-methyl-3-oxo-hexanoyl-ACPmalonyl-[acyl-carrier-protein] C-acyltransferase (decarboxylating), EC 2.3.1.41
   2-methylbutanoyl-ACP,2-methylbutyryl-ACP + H+ + Malonyl-[acyl-carrier protein] => 4-methyl-3-oxo-hexanoyl-ACP + acyl carrier protein + CO2  (cytosol)
   Genes: unknown gene and ACINWCA694_RS16030

60. 4-methyl-3-oxo-hexanoyl-ACPNADP+ oxidoreductase, EC 1.1.1.100
   4-methyl-3-oxo-hexanoyl-ACP + H+ + NADPH <=> 4-methyl-3-hydroxy-hexanoyl-ACP + NADP+  (cytosol)
   Genes: ACINWCA694_RS17035 or ACINWCA694_RS10590 or ACINWCA694_RS13330 or ACINWCA694_RS09565 or ACINWCA694_RS17100

61. 4-methyl-3-hydroxy-hexanoyl-ACP hydro-lyase, EC 4.2.1.59
   4-methyl-3-hydroxy-hexanoyl-ACP => 4-methyl-trans-hex-2-enoyl-ACP + H2O  (cytosol)

62. 4-methyl-trans-hex-2-enoyl-ACPNAD+ oxidoreductase (A-specific), EC 1.3.1.9
   4-methyl-trans-hex-2-enoyl-ACP + H+ + NADH => 4-methyl-hexanoyl-ACP + NAD+  (cytosol)
   Genes: ACINWCA694_RS20550

63. 4-methyl-hexanoyl-ACPmalonyl-[acyl-carrier-protein] C-acyltransferase (decarboxylating), EC 2.3.1.41
   4-methyl-hexanoyl-ACP + H+ + Malonyl-[acyl-carrier protein] => 6-methyl-3-oxo-octanoyl-ACP + acyl carrier protein + CO2  (cytosol)
   Genes: ACINWCA694_RS16030 and unknown gene

64. 6-methyl-3-oxo-octanoyl-ACPNADP+ oxidoreductase, EC 1.1.1.100
   6-methyl-3-oxo-octanoyl-ACP + H+ + NADPH <=> 6-methyl-3-hydroxy-octanoyl-ACP + NADP+  (cytosol)
   Genes: ACINWCA694_RS17035 or ACINWCA694_RS10590 or ACINWCA694_RS09565 or ACINWCA694_RS17100 or ACINWCA694_RS13330

65. 6-methyl-3-hydroxy-octanoyl-ACP hydro-lyase, EC 4.2.1.59
   6-methyl-3-hydroxy-octanoyl-ACP => 6-methyl-trans-oct-2-enoyl-ACP + H2O  (cytosol)

66. 6-methyl-trans-oct-2-enoyl-ACPNAD+ oxidoreductase (A-specific), EC 1.3.1.9
   6-methyl-trans-oct-2-enoyl-ACP + H+ + NADH => 6-methyl-octanoyl-ACP + NAD+  (cytosol)
   Genes: ACINWCA694_RS20550

67. 6-methyl-octanoyl-ACPmalonyl-[acyl-carrier-protein] C-acyltransferase (decarboxylating), EC 2.3.1.41
   6-methyl-octanoyl-ACP + H+ + Malonyl-[acyl-carrier protein] => 8-methyl-3-oxo-decanoyl-ACP + acyl carrier protein + CO2  (cytosol)
   Genes: unknown gene and ACINWCA694_RS16030

68. 8-methyl-3-oxo-decanoyl-ACPNADP+ oxidoreductase, EC 1.1.1.100
   8-methyl-3-oxo-decanoyl-ACP + H+ + NADPH <=> 8-methyl-3-hydroxy-decanoyl-ACP + NADP+  (cytosol)
   Genes: ACINWCA694_RS13330 or ACINWCA694_RS17100 or ACINWCA694_RS09565 or ACINWCA694_RS10590 or ACINWCA694_RS17035

69. 8-methyl-3-hydroxy-decanoyl-ACP hydro-lyase, EC 4.2.1.59
   8-methyl-3-hydroxy-decanoyl-ACP => 8-methyl-trans-dec-2-enoyl-ACP + H2O  (cytosol)

70. 8-methyl-trans-dec-2-enoyl-ACPNAD+ oxidoreductase (A-specific), EC 1.3.1.9
   8-methyl-trans-dec-2-enoyl-ACP + H+ + NADH => 8-methyl-decanoyl-ACP + NAD+  (cytosol)
   Genes: ACINWCA694_RS20550

71. 8-methyl-decanoyl-ACPmalonyl-[acyl-carrier-protein] C-acyltransferase (decarboxylating), EC 2.3.1.41
   8-methyl-decanoyl-ACP + H+ + Malonyl-[acyl-carrier protein] => 10-methyl-3-oxo-dodecanoyl-ACP + acyl carrier protein + CO2  (cytosol)
   Genes: unknown gene and ACINWCA694_RS16030

72. 10-methyl-3-oxo-dodecanoyl-ACPNADP+ oxidoreductase, EC 1.1.1.100
   10-methyl-3-oxo-dodecanoyl-ACP + H+ + NADPH <=> 10-methyl-3-hydroxy-dodecanoyl-ACP + NADP+  (cytosol)
   Genes: ACINWCA694_RS17035 or ACINWCA694_RS10590 or ACINWCA694_RS13330 or ACINWCA694_RS09565 or ACINWCA694_RS17100

73. 10-methyl-3-hydroxy-dodecanoyl-ACP hydro-lyase, EC 4.2.1.59
   10-methyl-3-hydroxy-dodecanoyl-ACP => 10-methyl-trans-dodec-2-enoyl-ACP + H2O  (cytosol)

74. 10-methyl-trans-dodec-2-enoyl-ACPNAD+ oxidoreductase (A-specific), EC 1.3.1.9
   10-methyl-trans-dodec-2-enoyl-ACP + H+ + NADH => 10-methyl-dodecanoyl-ACP + NAD+  (cytosol)
   Genes: ACINWCA694_RS20550

75. 4-methyl-pentanoyl-ACPmalonyl-[acyl-carrier-protein] C-acyltransferase (decarboxylating), EC 2.3.1.41
   4-methyl-pentanoyl-ACP + H+ + Malonyl-[acyl-carrier protein] => 6-methyl-3-oxo-heptanoyl-ACP + acyl carrier protein + CO2  (cytosol)
   Genes: unknown gene and ACINWCA694_RS16030

76. 6-methyl-3-oxo-heptanoyl-ACPNADP+ oxidoreductase, EC 1.1.1.100
   6-methyl-3-oxo-heptanoyl-ACP + H+ + NADPH <=> 6-methyl-3-hydroxy-heptanoyl-ACP + NADP+  (cytosol)
   Genes: ACINWCA694_RS17100 or ACINWCA694_RS09565 or ACINWCA694_RS13330 or ACINWCA694_RS10590 or ACINWCA694_RS17035

77. 3-oxoacyl-[acyl-carrier-protein] synthase (n-C6:0), EC 2.3.1.41
   Butyryl-ACP (n-C4:0ACP) + H+ + Malonyl-[acyl-carrier protein] => 3-Oxohexanoyl-[acyl-carrier protein] + acyl carrier protein + CO2  (cytosol)
   Genes: (ACINWCA694_RS16030 and unknown gene) or (ACINWCA694_RS19340 or ACINWCA694_RS09770)

78. 3-oxoacyl-[acyl-carrier-protein] reductase (n-C6:0), EC 1.1.1.100
   3-Oxohexanoyl-[acyl-carrier protein] + H+ + NADPH <=> (R)-3-Hydroxyhexanoyl-[acyl-carrier protein] + NADP+  (cytosol)
   Genes: ACINWCA694_RS13330 or ACINWCA694_RS09565 or ACINWCA694_RS17100 or ACINWCA694_RS17035 or ACINWCA694_RS10590

79. 3-hydroxyacyl-[acyl-carrier-protein] dehydratase (n-C6:0), EC 4.2.1.59
   (R)-3-Hydroxyhexanoyl-[acyl-carrier protein] => H2O + trans-Hex-2-enoyl-[acyl-carrier protein]  (cytosol)

80. enoyl-[acyl-carrier-protein] reductase (NADH) (n-C6:0), EC 1.3.1.9
   H+ + NADH + trans-Hex-2-enoyl-[acyl-carrier protein] => Hexanoyl-ACP (n-C6:0ACP) + NAD+  (cytosol)
   Genes: ACINWCA694_RS20550

81. 3-oxoacyl-[acyl-carrier-protein] synthase (n-C8:0), EC 2.3.1.41
   H+ + Hexanoyl-ACP (n-C6:0ACP) + Malonyl-[acyl-carrier protein] => 3-Oxooctanoyl-[acyl-carrier protein] + acyl carrier protein + CO2  (cytosol)
   Genes: (unknown gene and ACINWCA694_RS16030) or (ACINWCA694_RS19340 or ACINWCA694_RS09770)

82. 3-oxoacyl-[acyl-carrier-protein] reductase (n-C8:0), EC 1.1.1.100
   3-Oxooctanoyl-[acyl-carrier protein] + H+ + NADPH <=> (R)-3-Hydroxyoctanoyl-[acyl-carrier protein] + NADP+  (cytosol)
   Genes: ACINWCA694_RS09565 or ACINWCA694_RS17100 or ACINWCA694_RS13330 or ACINWCA694_RS17035 or ACINWCA694_RS10590

83. 3-hydroxyacyl-[acyl-carrier-protein] dehydratase (n-C8:0), EC 4.2.1.59
   (R)-3-Hydroxyoctanoyl-[acyl-carrier protein] => H2O + trans-Oct-2-enoyl-[acyl-carrier protein]  (cytosol)

84. enoyl-[acyl-carrier-protein] reductase (NADH) (n-C8:0), EC 1.3.1.9
   H+ + NADH + trans-Oct-2-enoyl-[acyl-carrier protein] => NAD+ + Octanoyl-ACP (n-C8:0ACP)  (cytosol)
   Genes: ACINWCA694_RS20550

85. 6-methyl-heptanoyl-ACPmalonyl-[acyl-carrier-protein] C-acyltransferase (decarboxylating), EC 2.3.1.41
   6-methyl-heptanoyl-ACP + H+ + Malonyl-[acyl-carrier protein] => 8-methyl-3-oxo-nonanoyl-ACP + acyl carrier protein + CO2  (cytosol)
   Genes: unknown gene and ACINWCA694_RS16030

86. 8-methyl-3-oxo-nonanoyl-ACPNADP+ oxidoreductase, EC 1.1.1.100
   8-methyl-3-oxo-nonanoyl-ACP + H+ + NADPH <=> 8-methyl-3-hydroxy-nonanoyl-ACP + NADP+  (cytosol)
   Genes: ACINWCA694_RS17100 or ACINWCA694_RS09565 or ACINWCA694_RS13330 or ACINWCA694_RS10590 or ACINWCA694_RS17035

87. 8-methyl-nonanoyl-ACPmalonyl-[acyl-carrier-protein] C-acyltransferase (decarboxylating), EC 2.3.1.41
   8-methyl-nonanoyl-ACP + H+ + Malonyl-[acyl-carrier protein] => 10-methyl-3-oxo-undecanoyl-ACP + acyl carrier protein + CO2  (cytosol)
   Genes: unknown gene and ACINWCA694_RS16030

88. 10-methyl-3-oxo-undecanoyl-ACPNADP+ oxidoreductase, EC 1.1.1.100
   10-methyl-3-oxo-undecanoyl-ACP + H+ + NADPH <=> 10-methyl-3-hydroxy-undecanoyl-ACP + NADP+  (cytosol)
   Genes: ACINWCA694_RS17100 or ACINWCA694_RS09565 or ACINWCA694_RS13330 or ACINWCA694_RS10590 or ACINWCA694_RS17035

89. beta-ketoacyl-ACP synthase, EC 2.3.1.41
   Acetyl-ACP + H+ + Malonyl-[acyl-carrier protein] => acyl carrier protein + Acetoacetyl-ACP + CO2  (cytosol)
   Genes: (unknown gene and ACINWCA694_RS16030) or (ACINWCA694_RS09770 or ACINWCA694_RS19340)

90. 3-oxoacyl-[acyl-carrier-protein] reductase (n-C4:0), EC 1.1.1.100
   Acetoacetyl-ACP + H+ + NADPH <=> (3R)-3-Hydroxyacyl-[acyl-carrier protein] + NADP+  (cytosol)
   Genes: ACINWCA694_RS13330 or ACINWCA694_RS17100 or ACINWCA694_RS09565 or ACINWCA694_RS10590 or ACINWCA694_RS17035

91. 3-hydroxyacyl-[acyl-carrier-protein] dehydratase (n-C4:0), EC 4.2.1.59
   (3R)-3-Hydroxyacyl-[acyl-carrier protein] => But-2-enoyl-[acyl-carrier protein] + H2O  (cytosol)

92. enoyl-[acyl-carrier-protein] reductase (NADH) (n-C4:0), EC 1.3.1.9
   But-2-enoyl-[acyl-carrier protein] + H+ + NADH => Butyryl-ACP (n-C4:0ACP) + NAD+  (cytosol)
   Genes: ACINWCA694_RS20550

93. 12-methyl-trans-tridec-2-enoyl-ACPNAD+ oxidoreductase (A-specific), EC 1.3.1.9
   12-methyl-trans-tridec-2-enoyl-ACP + H+ + NADH => 12-methyl-tridecanoyl-ACP + NAD+  (cytosol)
   Genes: ACINWCA694_RS20550

94. 14-methyl-trans-pentadec-2-enoyl-ACPNAD+ oxidoreductase (A-specific), EC 1.3.1.9
   14-methyl-trans-pentadec-2-enoyl-ACP + H+ + NADH => 14-methyl-pentadecanoyl-ACP + NAD+  (cytosol)
   Genes: ACINWCA694_RS20550

95. enoyl-[acyl-carrier-protein] reductase (NADH) (n-C16:0), EC 1.3.1.9
   H+ + NADH + trans-Hexadec-2-enoyl-[acyl-carrier protein] => NAD+ + Palmitoyl-ACP (n-C16:0ACP)  (cytosol)
   Genes: ACINWCA694_RS20550

96. 4-methyl-trans-pent-2-enoyl-ACPNAD+ oxidoreductase (A-specific), EC 1.3.1.9
   4-methyl-trans-pent-2-enoyl-ACP + H+ + NADH => 4-methyl-pentanoyl-ACP + NAD+  (cytosol)
   Genes: ACINWCA694_RS20550

97. 6-methyl-trans-hept-2-enoyl-ACPNAD+ oxidoreductase (A-specific), EC 1.3.1.9
   6-methyl-trans-hept-2-enoyl-ACP + H+ + NADH => 6-methyl-heptanoyl-ACP + NAD+  (cytosol)
   Genes: ACINWCA694_RS20550

98. 8-methyl-trans-non-2-enoyl-ACPNAD+ oxidoreductase (A-specific), EC 1.3.1.9
   8-methyl-trans-non-2-enoyl-ACP + H+ + NADH => 8-methyl-nonanoyl-ACP + NAD+  (cytosol)
   Genes: ACINWCA694_RS20550

99. 3-hydroxyacyl-CoA dehydratase (3-hydroxyisobutyryl-CoA), EC 4.2.1.17
   2-Methylprop-2-enoyl-CoA + H2O => (S)-3-Hydroxyisobutyryl-CoA  (cytosol)
   Genes: ACINWCA694_RS20890 or ACINWCA694_RS19235 or ACINWCA694_RS17165 or ACINWCA694_RS19055 or ACINWCA694_RS22520 or ACINWCA694_RS22050

100. 2-Methylprop-2-enoyl-CoA (2-Methylbut-2-enoyl-CoA), EC 4.2.1.17
   2-methylcrotonoyl-CoA(4-) + H2O <=> (2S,3S)-3-hydroxy-2-methylbutanoyl-CoA(4-)  (cytosol)
   Genes: (ACINWCA694_RS17165 or ACINWCA694_RS19055 or ACINWCA694_RS22520 or ACINWCA694_RS22050 or ACINWCA694_RS19235 or ACINWCA694_RS20890) or ACINWCA694_RS06150

101. 3-hydroxyacyl-CoA dehydrogenase (2-Methylacetoacetyl-CoA), EC 1.1.1.35
   (2S,3S)-3-hydroxy-2-methylbutanoyl-CoA(4-) + NAD+ <=> 2-methylacetoacetyl-CoA(4-) + H+ + NADH  (cytosol)
   Genes: (ACINWCA694_RS06150 or ACINWCA694_RS22520 or ACINWCA694_RS19030 or ACINWCA694_RS13795 or ACINWCA694_RS07735) and ACINWCA694_RS06150

102. Fatty-Acid- Coenzyme A Ligase (Tetradecanoate), EC 6.2.1.3
   ATP + CoA + tetradecanoate (n-C14:0) => AMP + Diphosphate + Tetradecanoyl-CoA (n-C14:0CoA)  (cytosol)
   Genes: ACINWCA694_RS18930 or ACINWCA694_RS05265 or ACINWCA694_RS22975

103. C160 Fatty Acid Activation, EC 6.2.1.3
   ATP + CoA + Hexadecanoate (n-C16:0) => AMP + Palmitoyl-CoA (n-C16:0CoA) + Diphosphate  (cytosol)
   Genes: ACINWCA694_RS22975 or ACINWCA694_RS05265 or ACINWCA694_RS18930

104. Fatty-Acid- Coenzyme A Ligase (Hexadecenoate)
   ATP + CoA + Hexadecenoate (n-C16:1) <=> AMP + Hexadecenoyl-CoA (n-C16:1CoA) + Diphosphate  (cytosol)
   Genes: ACINWCA694_RS22975 or ACINWCA694_RS05265 or ACINWCA694_RS18930

105. C180 Fatty Acid Activation, EC 6.2.1.3
   ATP + CoA + octadecanoate (n-C18:0) => AMP + Diphosphate + Stearoyl-CoA (n-C18:0CoA)  (cytosol)
   Genes: ACINWCA694_RS05265 or ACINWCA694_RS18930 or ACINWCA694_RS22975

106. C181 Fatty Acid Activation, EC 6.2.1.3
   ATP + CoA + octadecenoate (n-C18:1) => AMP + Octadecenoyl-CoA (n-C18:1CoA) + Diphosphate  (cytosol)
   Genes: ACINWCA694_RS18930 or ACINWCA694_RS05265 or ACINWCA694_RS22975

107. fatty-acid--CoA ligase (ANTEISO15), EC 6.2.1.3
   ATP + CoA + Fatty acid (Anteiso-C15:0) <=> fa4coa,Anteiso-C15:0 CoA Anteisopentadecanoyl-CoA + AMP + Diphosphate  (cytosol)
   Genes: ACINWCA694_RS22975 or ACINWCA694_RS18930 or ACINWCA694_RS05265

108. fatty-acid--CoA ligase (ANTEISO17), EC 6.2.1.3
   ATP + CoA + Fatty acid (Anteiso-C17:0) <=> fa12coa,Anteiso-C17:0 CoA Anteisoheptadecanoyl-CoA + AMP + Diphosphate  (cytosol)
   Genes: ACINWCA694_RS18930 or ACINWCA694_RS05265 or ACINWCA694_RS22975

109. fatty-acid--CoA ligase (ISO14), EC 6.2.1.3
   ATP + CoA + Fatty acid (Iso-C14:0) <=> AMP + fa1coa,Iso-C14:0 CoA Isotetradecanoyl-CoA + Diphosphate  (cytosol)
   Genes: ACINWCA694_RS22975 or ACINWCA694_RS18930 or ACINWCA694_RS05265

110. fatty-acid--CoA ligase (ISO15), EC 6.2.1.3
   ATP + CoA + Fatty acid (Iso-C15:0) <=> AMP + fa3coa,Iso-C15:0 CoA Isopentadecanoyl-CoA + Diphosphate  (cytosol)
   Genes: ACINWCA694_RS22975 or ACINWCA694_RS05265 or ACINWCA694_RS18930

111. fatty-acid--CoA ligase (ISO16), EC 6.2.1.3
   ATP + CoA + Fatty acid (iso-C16:0) <=> AMP + fa6coa,Iso-C16:0 CoA Isohexadecanoyl-CoA + Diphosphate  (cytosol)
   Genes: ACINWCA694_RS22975 or ACINWCA694_RS05265 or ACINWCA694_RS18930

112. fatty-acid--CoA ligase (ISO17), EC 6.2.1.3
   ATP + CoA + Fatty acid (Iso-C17:0) <=> AMP + fa11coa, Iso-C17:0 CoA Isoheptadecanoyl-CoA + Diphosphate  (cytosol)
   Genes: ACINWCA694_RS22975 or ACINWCA694_RS18930 or ACINWCA694_RS05265

113. 3-hydroxyacyl-CoA dehydrogenase (acetoacetyl-CoA), EC 1.1.1.35
   Acetoacetyl-CoA + H+ + NADH <=> (S)-3-hydroxybutanoyl-CoA(4-) + NAD+  (cytosol)
   Genes: ACINWCA694_RS06150 and (ACINWCA694_RS07735 or ACINWCA694_RS22520 or ACINWCA694_RS13795 or ACINWCA694_RS19030 or ACINWCA694_RS06150)

114. 3-hydroxyacyl-CoA dehydratase (3-hydroxybutanoyl-CoA), EC 4.2.1.17
   (S)-3-hydroxybutanoyl-CoA(4-) <=> crotonoyl-CoA(4-) + H2O  (cytosol)
   Genes: ACINWCA694_RS19235 or ACINWCA694_RS20890 or ACINWCA694_RS19055 or ACINWCA694_RS22520 or ACINWCA694_RS22050 or ACINWCA694_RS17165

115. 3-hydroxyacyl-CoA dehydrogenase (3-oxohexanoyl-CoA), EC 1.1.1.35
   3-Oxohexanoyl-CoA + H+ + NADH <=> (S)-3-Hydroxyhexanoyl-CoA + NAD+  (cytosol)
   Genes: ACINWCA694_RS06150 and (ACINWCA694_RS06150 or ACINWCA694_RS22520 or ACINWCA694_RS13795 or ACINWCA694_RS19030 or ACINWCA694_RS07735)

116. 3-hydroxyacyl-CoA dehydrogenase (3-oxooctanoyl-CoA), EC 1.1.1.35
   3-Oxooctanoyl-CoA + H+ + NADH <=> (S)-3-Hydroxyoctanoyl-CoA + NAD+  (cytosol)
   Genes: ACINWCA694_RS06150 and (ACINWCA694_RS07735 or ACINWCA694_RS22520 or ACINWCA694_RS13795 or ACINWCA694_RS19030 or ACINWCA694_RS06150)

117. 3-hydroxyacyl-CoA dehydratase (3-hydroxyoctanoyl-CoA), EC 4.2.1.17
   (S)-3-Hydroxyoctanoyl-CoA <=> H2O + trans-Oct-2-enoyl-CoA  (cytosol)
   Genes: ACINWCA694_RS19235 or ACINWCA694_RS20890 or ACINWCA694_RS22050 or ACINWCA694_RS22520 or ACINWCA694_RS19055 or ACINWCA694_RS17165

118. acyl-CoA dehydrogenase (octanoyl-CoA), reversed, EC 1.3.8.7, 1.3.8.8
   H+ + NADH + trans-Oct-2-enoyl-CoA => NAD+ + Octanoyl-CoA (n-C8:0CoA)  (cytosol)
   Genes: ACINWCA694_RS10525 or ACINWCA694_RS14685 or ACINWCA694_RS19830 or ACINWCA694_RS10705 or ACINWCA694_RS14425

119. 3-hydroxyacyl-CoA dehydrogenase (3-oxodecanoyl-CoA), EC 1.1.1.35
   3-Oxodecanoyl-CoA + H+ + NADH <=> (S)-3-Hydroxydecanoyl-CoA + NAD+  (cytosol)
   Genes: (ACINWCA694_RS07735 or ACINWCA694_RS22520 or ACINWCA694_RS13795 or ACINWCA694_RS19030 or ACINWCA694_RS06150) and ACINWCA694_RS06150

120. 3-hydroxyacyl-CoA dehydratase (3-hydroxydecanoyl-CoA), EC 4.2.1.17
   (S)-3-Hydroxydecanoyl-CoA <=> trans-Dec-2-enoyl-CoA + H2O  (cytosol)
   Genes: ACINWCA694_RS20890 or ACINWCA694_RS19235 or ACINWCA694_RS22520 or ACINWCA694_RS22050 or ACINWCA694_RS19055 or ACINWCA694_RS17165

121. acyl-CoA dehydrogenase (decanoyl-CoA), reversed, EC 1.3.8.7, 1.3.8.8
   trans-Dec-2-enoyl-CoA + H+ + NADH => Decanoyl-CoA (n-C10:0CoA) + NAD+  (cytosol)
   Genes: ACINWCA694_RS10705 or ACINWCA694_RS19830 or ACINWCA694_RS14425 or ACINWCA694_RS14685 or ACINWCA694_RS10525

122. 3-hydroxyacyl-CoA dehydrogenase (3-oxododecanoyl-CoA), EC 1.1.1.35
   3-Oxododecanoyl-CoA + H+ + NADH <=> (S)-3-Hydroxydodecanoyl-CoA + NAD+  (cytosol)
   Genes: ACINWCA694_RS06150 and (ACINWCA694_RS07735 or ACINWCA694_RS22520 or ACINWCA694_RS13795 or ACINWCA694_RS19030 or ACINWCA694_RS06150)

123. 3-hydroxyacyl-CoA dehydratase (3-hydroxydodecanoyl-CoA), EC 4.2.1.17
   (S)-3-Hydroxydodecanoyl-CoA <=> trans-Dodec-2-enoyl-CoA + H2O  (cytosol)
   Genes: ACINWCA694_RS17165 or ACINWCA694_RS22520 or ACINWCA694_RS19055 or ACINWCA694_RS22050 or ACINWCA694_RS19235 or ACINWCA694_RS20890

124. acyl-CoA dehydrogenase (dodecanoyl-CoA), reversed, EC 1.3.8.7, 1.3.8.8
   trans-Dodec-2-enoyl-CoA + H+ + NADH => Dodecanoyl-CoA (n-C12:0CoA) + NAD+  (cytosol)
   Genes: ACINWCA694_RS14685 or ACINWCA694_RS14425 or ACINWCA694_RS10705 or ACINWCA694_RS19830 or ACINWCA694_RS10525

125. 3-hydroxyacyl-CoA dehydrogenase (3-oxotetradecanoyl-CoA), EC 1.1.1.35
   3-Oxotetradecanoyl-CoA + H+ + NADH <=> (S)-3-Hydroxytetradecanoyl-CoA + NAD+  (cytosol)
   Genes: (ACINWCA694_RS07735 or ACINWCA694_RS19030 or ACINWCA694_RS22520 or ACINWCA694_RS13795 or ACINWCA694_RS06150) and ACINWCA694_RS06150

126. 3-hydroxyacyl-CoA dehydratase (3-hydroxytetradecanoyl-CoA), EC 4.2.1.17
   (S)-3-Hydroxytetradecanoyl-CoA <=> H2O + trans-Tetradec-2-enoyl-CoA  (cytosol)
   Genes: ACINWCA694_RS19235 or ACINWCA694_RS20890 or ACINWCA694_RS22520 or ACINWCA694_RS19055 or ACINWCA694_RS22050 or ACINWCA694_RS17165

127. acyl-CoA dehydrogenase (tetradecanoyl-CoA), reversed, EC 1.3.8.7, 1.3.8.8
   H+ + NADH + trans-Tetradec-2-enoyl-CoA => NAD+ + Tetradecanoyl-CoA (n-C14:0CoA)  (cytosol)
   Genes: ACINWCA694_RS14685 or ACINWCA694_RS10705 or ACINWCA694_RS19830 or ACINWCA694_RS14425 or ACINWCA694_RS10525

128. 3-hydroxyacyl-CoA dehydrogenase (3-oxohexadecanoyl-CoA), EC 1.1.1.35
   3-oxopalmitoyl-CoA(4-) + H+ + NADH <=> (S)-3-Hydroxyhexadecanoyl-CoA + NAD+  (cytosol)
   Genes: ACINWCA694_RS06150 and (ACINWCA694_RS06150 or ACINWCA694_RS13795 or ACINWCA694_RS22520 or ACINWCA694_RS19030 or ACINWCA694_RS07735)

129. 3-hydroxyacyl-CoA dehydratase (3-hydroxyhexadecanoyl-CoA), EC 4.2.1.17
   (S)-3-Hydroxyhexadecanoyl-CoA <=> H2O + trans-Hexadec-2-enoyl-CoA  (cytosol)
   Genes: ACINWCA694_RS20890 or ACINWCA694_RS19235 or ACINWCA694_RS17165 or ACINWCA694_RS22050 or ACINWCA694_RS22520 or ACINWCA694_RS19055

130. acyl-CoA dehydrogenase (hexadecanoyl-CoA), irreversible, EC 1.3.8.7, 1.3.8.8
   H+ + trans-Hexadec-2-enoyl-CoA + NADH => NAD+ + Palmitoyl-CoA (n-C16:0CoA)  (cytosol)
   Genes: ACINWCA694_RS10525 or ACINWCA694_RS14685 or ACINWCA694_RS10705 or ACINWCA694_RS19830 or ACINWCA694_RS14425

131. 3-hydroxyadipyl-CoA dehydrogenase (NADH), EC 1.1.1.35
   (3S)-3-Hydroxyadipyl-CoA + NAD+ => H+ + NADH + 3-Oxoadipyl-CoA  (cytosol)
   Genes: (ACINWCA694_RS07735 or ACINWCA694_RS22520 or ACINWCA694_RS19030 or ACINWCA694_RS13795 or ACINWCA694_RS06150) and ACINWCA694_RS06150

Genes: ACINWCA694_RS13330, ACINWCA694_RS09565, ACINWCA694_RS17100, ACINWCA694_RS17035, ACINWCA694_RS10590, ACINWCA694_RS16030, ACINWCA694_RS09770, ACINWCA694_RS19340, ACINWCA694_RS10525, ACINWCA694_RS14685, ACINWCA694_RS19830, ACINWCA694_RS10705, ACINWCA694_RS14425, ACINWCA694_RS20550, ACINWCA694_RS19235, ACINWCA694_RS20890, ACINWCA694_RS19055, ACINWCA694_RS22520, ACINWCA694_RS22050, ACINWCA694_RS17165, ACINWCA694_RS06150, ACINWCA694_RS18930, ACINWCA694_RS05265, ACINWCA694_RS22975, ACINWCA694_RS07735, ACINWCA694_RS13795, ACINWCA694_RS19030